Triacylglycerol Degradation TG(16:0/22:1(13Z)/18:1(11Z)) (SMP0012603, PW013466)

Organism: Arabidopsis thaliana
Category: Metabolite Pathway / Metabolic

Description
In higher plants, the primary seed storage reserve is triacylglycerol rather than carbohydrates. Thus, triacylglycerol degradation is an important pathway from which plants obtain energy for growth. First, triacylglycerol lipase, an enzyme localized to the oil body (storage vacuole) membrane, catalyzes the conversion of a triglyceride into a 1,2-diglyceride. Second, the predicted enzyme diglyceride lipase (coloured orange in the image) is theorized to catalyze the conversion of a 1,2-diglyceride iinto a 2-acylglycerol. Third, a 2-acylglycerol is spontaneously converted into a 1-monoglyceride. Fourth, acylhydrolase catalyzes the conversion of a 1-monoglyceride into glycerol. Fifth, glycerol kinase catalyzes the conversion of glycerol into glycerol 3-phosphate. Sixth, glycerol-3-phosphate dehydrogenase (coloured dark green in the image), localized to the mitochondrial inner membrane, catalyzes the conversion of glycerol 3-phosphate into glycerone phosphate.

Reactions
1. Water + TG(16:0/22:1(13Z)/18:1(11Z)) => DG(16:0/22:1(13Z)/0:0) + Hydrogen Ion + cis-Vaccenic acid; catalyst: triacylglycerol lipase (SDP1); EC 3.1.1.3
2. DG(16:0/22:1(13Z)/0:0) + Water => Palmitic acid + MG(0:0/22:1(13Z)/0:0) + Hydrogen Ion; catalyst: diglyceride lipase (?); EC 3.1.1.34/3.1.1.79
3. MG(0:0/22:1(13Z)/0:0) => MG(22:1(13Z)/0:0/0:0); spontaneous
4. Water + MG(22:1(13Z)/0:0/0:0) => Glycerol + Hydrogen Ion + Erucic acid; catalyst: acylhydrolase (DSEL); EC 3.1.1.23
5. Glycerol + Adenosine triphosphate <=> Adenosine diphosphate + Hydrogen Ion + Glycerol 3-phosphate; catalyst: glycerol kinase (NHO1); EC 2.7.1.30
6. Transport: Glycerol 3-phosphate [Cytosol] => Glycerol 3-phosphate [Mitochondrial Inner Membrane]; transporter: glycerol 3-phosphate transporter (?)
7. Glycerol 3-phosphate + an electron-transfer quinone => Glycerone phosphate + electron-transfer quinol; catalyst: glycerol-3-phosphate dehydrogenase (SDP6); EC 1.1.5.3

Linked pathways
diacylglycerol and triacylglycerol biosynthesis via TG(16:0/22:1(13Z)/18:1(11Z))

Proteins
glycerol kinase (NHO1, Q9M8L4); acylhydrolase (DSEL, O49523); glycerol 3-phosphate transporter (?, Z0Z000); glycerol-3-phosphate dehydrogenase (SDP6, Q9SS48); diglyceride lipase (?, Z0Z000); triacylglycerol lipase (SDP1, Q9LZA6)

Metabolites
Adenosine diphosphate; Adenosine triphosphate; DG(16:0/22:1(13Z)/0:0); Erucic acid; Glycerol; Glycerol 3-phosphate; Glycerone phosphate; Hydrogen Ion; MG(0:0/22:1(13Z)/0:0); MG(22:1(13Z)/0:0/0:0); Palmitic acid; TG(16:0/22:1(13Z)/18:1(11Z)); Water; an electron-transfer quinone; cis-Vaccenic acid; electron-transfer quinol

References
PMID 22303259, PMID 21477884, PMID 14756771, PMID 12586344, PMID 11130712, PMID 27862469, PMID 11130713